AGORA2 Blautia torques ERR1204037: genome-scale metabolic model of Blautia torques ERR1204037 (version 2.01)
AGORA2 reconstructs the metabolism of human-associated microbes: drafts from KBase/ModelSEED refined with the DEMETER pipeline (Heinken et al. 2023, PMID 36658342).

The model has 1174 reactions, 1024 metabolites and 703 genes. Metabolites by compartment: cytosol 877, extracellular space 147.

Subsystems (reactions, genes):
- Glycerophospholipid metabolism: 178, 23
- Exchange/demand reaction: 160, 120
- Transport, extracellular: 139, 97
- Fatty acid synthesis: 104, 9
- Nucleotide interconversion: 40, 31
- Glycolysis/gluconeogenesis: 29, 31
- Cell wall biosynthesis: 29, 17
- Vitamin B12 metabolism: 25, 14
- Valine, leucine, and isoleucine metabolism: 20, 16
- Folate metabolism: 20, 13
- Starch and sucrose metabolism: 20, 16
- Peptide metabolism: 18, 3
- Methionine and cysteine metabolism: 17, 17
- Pyruvate metabolism: 16, 21
- NAD metabolism: 15, 12
- Pyrimidine catabolism: 15, 10
- O-glycan degradation: 15, 0
- Arginine and proline metabolism: 14, 15
- Aminosugar metabolism: 14, 18
- Terpenoid backbone biosynthesis: 14, 10
- Pentose phosphate pathway: 14, 20
- Ubiquinone and other terpenoid-quinone biosynthesis: 13, 0
- Glycine, serine, alanine, and threonine metabolism: 12, 15
- Pyrimidine synthesis: 12, 21
- Purine catabolism: 11, 14
- Purine synthesis: 11, 9
- Fructose and mannose metabolism: 11, 10
- CoA synthesis: 10, 7
- Histidine metabolism: 10, 10
- Phenylalanine metabolism: 10, 13
- Citric acid cycle: 10, 11
- Thiamine metabolism: 8, 12
- Tryptophan metabolism: 8, 8
- Lysine metabolism: 7, 6
- Vitamin B6 metabolism: 7, 6
- Urea cycle: 7, 9
- Alanine and aspartate metabolism: 7, 8
- Reactions with no subsystem: 7, 7
- Galactose metabolism: 7, 10
- Pentose and glucuronate interconversions: 6, 6
- Wood-Ljungdahl Pathway: 6, 0
- Biotin metabolism: 5, 7
- Heme synthesis: 5, 1
- Plant polysaccharide degradation: 5, 6
- Glutamate metabolism: 5, 11
- Glyoxylate and dicarboxylate metabolism: 5, 10
- Propanoate metabolism: 4, 6
- Glutathione metabolism: 4, 3
- Cholesterol metabolism: 4, 4
- Vitamin B2 metabolism: 4, 8
- Inositol phosphate metabolism: 4, 2
- Unassigned: 4, 5
- Ascorbate and aldarate metabolism: 3, 2
- Nucleotide salvage pathway: 3, 3
- Tyrosine metabolism: 3, 4
- Butanoate metabolism: 2, 1
- Fatty acid oxidation: 2, 3
- Nucleotide sugar metabolism: 2, 3
- Lipopolysaccharide biosynthesis: 2, 3
- tRNA Charging: 2, 1
- Beta-alanine metabolism: 1, 1
- Tetrahydrobiopterin metabolism: 1, 1
- Miscellaneous: 1, 0
- Squalene and cholesterol synthesis: 1, 1
- Oxidative phosphorylation: 1, 1
- Others: 1, 1
- Selenoamino acid metabolism: 1, 1
- Naphthalene degradation: 1, 1
- ROS detoxification: 1, 2
- Sulfur metabolism: 1, 1